One subsystem of AGORA2 Enterococcus faecium 9730357 1, a genome-scale metabolic model of Enterococcus faecium 9730357 1, version 2.01: 4 reactions and 5 genes.

- D-Erythrose 4-phosphate + H2O + NAD+ <-> 4-Phospho-D-erythronate + 2 H+ + NADH in the cytosol. Erythrose 4-phosphate dehydrogenase (EC 1.2.1.72), encoded by 1157430.3.2171.peg or 1157430.3.892.peg.
- 4-Phospho-D-erythronate + NAD+ <-> H+ + NADH + 2-Oxo-3-hydroxy-4-phosphobutanoate in the cytosol. Erythronate 4-phosphate (4per) dehydrogenase (EC 1.1.1.290), encoded by 1157430.3.1283_4.peg or 1157430.3.1578_4.peg.
- Glyceraldehyde 3-phosphate + L-glutamine + D-ribulose 5-phosphate(2-) -> L-glutamate + 3 H2O + H+ + phosphate + Pyridoxal 5-phosphate in the cytosol. Pyridoxine biosynthesis glutamine amidotransferase (EC 2.4.2.-), no gene assigned.
- ATP + Pyridoxal -> ADP + H+ + Pyridoxal 5-phosphate in the cytosol. Pyridoxal Kinase (EC 2.7.1.35), encoded by 1157430.3.2067_12.peg.

Genes: 1157430.3.2171.peg, 1157430.3.892.peg, 1157430.3.1283_4.peg, 1157430.3.1578_4.peg, 1157430.3.2067_12.peg

Subsystem: Vitamin B6 metabolism